EL (cumbof/muODE): pyruvate fermentation to butanol I
Organism: an organism or community that the file does not name
15 reactions and 8 genes.

1. Ethanol:NADP+ oxidoreductase, EC 1.1.1.2
   NADP + Ethanol ⇌ H+ + NADPH + Acetaldehyde  (cytosol)
   Genes: CP001726_1_2906

2. Glycerol:NADP+ oxidoreductase, EC 1.1.1.21
   NADP + Glycerol ⇌ H+ + NADPH + D-Glyceraldehyde  (cytosol)
   Genes: CP001726_1_1695 or CP001726_1_2906

3. butanal:NAD+ oxidoreductase (CoA-acylating), EC 1.2.1.10
   NAD + CoA + Butanal ⇌ H+ + NADH + Butyryl-CoA  (cytosol)

4. (R)-Mevalonate:NADP+ oxidoreductase, EC 1.1.1.2
   NADPH + Mevaldate → NADP + Mevalonic acid  (cytosol)
   Genes: CP001726_1_2906

5. indole-3-ethanol:NADP+ oxidoreductase, EC 1.1.1.2
   NADP + Tryptophol ⇌ H+ + NADPH + Indoleacetaldehyde  (cytosol)
   Genes: CP001726_1_2906

6. (S)-3-Hydroxybutanoyl-CoA hydro-lyase, EC 4.2.1.55
   (S)-3-Hydroxybutyryl-CoA ⇌ H2O + Crotonyl-CoA  (cytosol)
   Genes: CP001726_1_3094

7. (3R)-3-Hydroxybutanoyl-CoA hydro-lyase, EC 4.2.1.55
   (R)-3-Hydroxybutanoyl-CoA ⇌ H2O + Crotonyl-CoA  (cytosol)
   Genes: CP001726_1_3094

8. rxn03874, EC 4.2.1.55
   H+ + H2O + Crotonyl-CoA ⇌ 3-Hydroxybutanoyl-CoA  (cytosol)
   Genes: CP001726_1_3094

9. Butyryl-CoA dehydrogenase (Etf complex), EC 1.3.1.109
   2 NADH + Crotonyl-CoA + 2 Oxidizedferredoxin → 2 NAD + Butyryl-CoA + 2 Reducedferredoxin  (cytosol)
   Genes: CP001726_1_1854

10. pyruvate ferredoxin oxidoreductase, EC 1.2.7.1
   CO2 + H+ + Acetyl-CoA + 2 Reducedferredoxin ⇌ Pyruvate + CoA + 2 Oxidizedferredoxin  (cytosol)
   Genes: CP001726_1_421 and CP001726_1_422

11. PDH2, EC 1.2.7.1
   Pyruvate + 2 H+ + CoA + FMN → CO2 + Acetyl-CoA + FMNH2  (cytosol)
   Genes: CP001726_1_421 and CP001726_1_422

12. 2-oxobutanoate:ferredoxin 2-oxidoreductase (CoA-propionylating), EC 1.2.7.1
   CoA + 2-Oxobutyrate + 2 Oxidizedferredoxin → CO2 + H+ + Propionyl-CoA + 2 Reducedferredoxin  (cytosol)
   Genes: (CP001726_1_1700 or CP001726_1_422) and (CP001726_1_1701 or CP001726_1_421)

13. rxn02527, EC 1.1.1.-
   H+ + NADH + Butanal ⇌ NAD + n-Butanol  (cytosol)
   Genes: CP001726_1_2906

14. rxn02528, EC 1.1.1.2
   H+ + NADPH + Butanal ⇌ NADP + n-Butanol  (cytosol)
   Genes: CP001726_1_2906

15. 6-Hydroxyhexanoate:NADP+ oxidoreductase, EC 1.1.1.2
   NADP + 6-Hydroxyhexanoate ⇌ H+ + NADPH + 6-Oxohexanoate  (cytosol)
   Genes: CP001726_1_2906